AGORA2 Helicobacter pylori Hp H 42: Beta-alanine metabolism
Organism: Helicobacter pylori Hp H 42
3 reactions and 4 genes.
Reactions are grouped by the subsystem they have in other AGORA2 strains.

1. Aminobutyraldehyde Dehydrogenase (ABUTD), EC 1.2.1.-, 1.2.1.19, 1.2.1.3
   4-Aminobutanal + H2O + NAD+ => 4-Aminobutanoate + 2 H+ + NADH  (cytoplasm)
   Genes: AYS20_RS06180 or WP_000860969.1

2. Aspartate 1-Decarboxylase (ASP1DC), EC 4.1.1.11, 4.1.1.15
   L-aspartate + H+ => beta-alanine + CO2  (cytoplasm)
   Genes: 992047.3.66.peg

3. beta-Alanyl-N(pai)-methyl-L-histidine hydrolase (BAMHH)
   Anserine + H2O <=> 3-Methylhistidine + beta-alanine  (cytoplasm)
   Genes: AYS20_RS02145